Drug metabolism - other enzymes in Borreliella burgdorferi
Subsystem of 139.96 (emmamglass/Bacterial_Pathogens_GENRE_Database), a genome-scale metabolic model of Borreliella burgdorferi. It holds 5 reactions and 8 genes.
The model file names no subsystems; reactions are grouped by the subsystem or pathway that their identifiers have in BiGG, VMH, KEGG or MetaCyc, so a group may be only a fragment of its pathway.
Identifiers like bbn:BbuN40_B17 are KEGG genes, often of other species, which seem to stand in for this genome's matching genes.

1. 6-thioinosine 5'-monophosphate:NAD+ oxidoreductase, EC 1.1.1.205
   6-Thioinosine 5'-monophosphate + H2O + NAD ⇌ 6-Thioxanthine 5'-monophosphate + NADH + H+  (cytosol)
   Genes: bbn:BbuN40_B17 or pmx:PERMA_0224 or csa:Csal_0730 or alti:ALE3EI_0062

2. 6-Thioxanthine 5'-Monophosphate:L-Glutamine Amido-Ligase (Amp-Forming), EC 6.3.5.2
   H2O + ATP + L-Glutamine + 6-Thioxanthine 5'-monophosphate ⇌ 6-Thioguanosine monophosphate + PPi + AMP + L-Glutamate + 3 H+  (cytosol)
   Genes: bbj:BbuJD1_B18

3. ATP:5-fluorodeoxyuridine 5'-phosphotransferase, EC 2.7.1.21
   Floxuridine + ATP ⇌ 5-Fluorodeoxyuridine monophosphate + ADP + H+  (cytosol)
   Genes: bbj:BbuJD1_0791

4. 5'-deoxy-5-fluorocytidine aminohydrolase, EC 3.5.4.5
   5'-Deoxy-5-fluorocytidine + H2O + H+ ⇌ Doxifluridine + NH3  (cytosol)
   Genes: bbn:BbuN40_0618

5. ATP:5-fluorouridine 5'-phosphotransferase, EC 2.7.1.48
   5-Fluorouridine + ATP ⇌ 5-Fluorouridine monophosphate + ADP + H+  (cytosol)
   Genes: bbu:BB_0015